# Cardiolipin Biosynthesis CL(i-12:0/17:0/a-17:0/18:0) (SMP0224726)

Organism: Homo sapiens
Category: Metabolite Pathway / Metabolic

## Description
Cardiolipin (CL) is an important component of the inner mitochondrial membrane where it constitutes about 20% of the total lipid composition. It is essential for the optimal function of numerous enzymes that are involved in mitochondrial energy metabolism (Wikipedia). Cardiolipin biosynthesis occurs mainly in the mitochondria, but there also exists an alternative synthesis route for CDP-diacylglycerol that takes place in the endoplasmic reticulum. This second route may supplement this pathway. All membrane-localized enzymes are coloured dark green in the image. First, dihydroxyacetone phosphate (or glycerone phosphate) from glycolysis is used by the cytosolic enzyme glycerol-3-phosphate dehydrogenase [NAD(+)] to synthesize sn-glycerol 3-phosphate. Second, the mitochondrial outer membrane enzyme glycerol-3-phosphate acyltransferase esterifies an acyl-group to the sn-1 position of sn-glycerol 3-phosphate to form 1-acyl-sn-glycerol 3-phosphate (lysophosphatidic acid or LPA). Third, the enzyme 1-acyl-sn-glycerol-3-phosphate acyltransferase converts LPA into phosphatidic acid (PA or 1,2-diacyl-sn-glycerol 3-phosphate) by esterifying an acyl-group to the sn-2 position of the glycerol backbone. PA is then transferred to the inner mitochondrial membrane to continue cardiolipin synthesis. Fourth, magnesium-dependent phosphatidate cytidylyltransferase catalyzes the conversion of PA into CDP-diacylglycerol. Fifth, CDP-diacylglycerol--glycerol-3-phosphate 3-phosphatidyltransferase synthesizes phosphatidylglycerophosphate (PGP). Sixth, phosphatidylglycerophosphatase and protein-tyrosine phosphatase dephosphorylates PGP to form phosphatidylglycerol (PG). Last, cardiolipin synthase catalyzes the synthesis of cardiolipin by transferring a phosphatidyl group from a second CDP-diacylglycerol to PG. It requires a divalent metal cation cofactor.

## References
PMID 16678169, PMID 21173190, PMID 22409430, PMID 18238778, PMID 24549054, PMID 7772607, PMID 14702039, PMID 17974005